One subsystem of 1496.5991.PATRIC.KEGGprot.bhi (csbl/cdifficile_diet_interactions), a genome-scale metabolic model of an organism or community that the file does not name: 16 reactions and 14 genes.
The model file names no subsystems; reactions are grouped by the subsystem or pathway that their identifiers have in BiGG, VMH, KEGG or MetaCyc, so a group may be only a fragment of its pathway.
Identifiers like psim:KR76_10670 are KEGG genes, often of other species, which seem to stand in for this genome's matching genes.

1. 1-Deoxy-D-xylulose-5-phosphate isomeroreductase, EC 1.1.1.267
   2-C-methyl-D-erythritol4-phosphate + NADP <=> 1-deoxy-D-xylulose5-phosphate + NADPH + H+  (cytosol)
   Genes: psim:KR76_10670 or cdf:CD630_21300

2. 2-C-methyl-D-erythritol 2,4-cyclodiphosphate synthase, EC 4.6.1.12
   2-C-methyl-D-erythritol2-4-cyclodiphosphate + CMP => 2-phospho-4--cytidine5-diphospho-2-C-methyl-D-erythritol  (cytosol)
   Genes: cdf:CD630_00480

3. Cdp-Me Kinase, EC 2.7.1.148
   4--cytidine5-diphospho-2-C-methyl-D-erythritol + ATP <=> ADP + H+ + 2-phospho-4--cytidine5-diphospho-2-C-methyl-D-erythritol  (cytosol)
   Genes: cdf:CD630_35660

4. (E)-4-hydroxy-3-methylbut-2-en-1-yl-diphosphate:oxidized ferredoxin, EC 1.17.7.1
   2 H+ + 2-C-methyl-D-erythritol2-4-cyclodiphosphate + 2 Reducedferredoxin <=> H2O + 1-Hydroxy-2-methyl-2-butenyl 4-diphosphate + 2 Oxidizedferredoxin  (cytosol)
   Genes: cdf:CD630_21280

5. (E)-4-hydroxy-3-methylbut-2-en-1-yl diphosphate reductase, EC 1.17.1.2
   1-Hydroxy-2-methyl-2-butenyl 4-diphosphate + NADH + H+ => H2O + NAD + DMAPP  (cytosol)
   Genes: cdf:CD630_18180 or sth:STH1670 or tfr:BR63_04245

6. Isopentenylpyrophosphate Isomerase, EC 5.3.3.2
   Isopentenyldiphosphate <=> DMAPP  (cytosol)
   Genes: mcol:MCOLE_v1c04920

7. (2E,6E)-farnesyl diphosphate synthetase, EC 2.5.1.1
   Isopentenyldiphosphate + DMAPP => PPi + H+ + Geranyldiphosphate  (cytosol)
   Genes: cdf:CD630_12050

8. (2E,6E)-farnesyl diphosphate synthase, EC 2.5.1.10
   Geranyldiphosphate + Isopentenyldiphosphate => Farnesyldiphosphate + PPi + H+  (cytosol)
   Genes: cdf:CD630_12050

9. Trans,Trans-Farnesyl-Diphosphate:Isopentenyl-Diphosphate Farnesyltranstransferase, EC 2.5.1.29
   Isopentenyldiphosphate + Farnesyldiphosphate => Geranylgeranyl diphosphate + PPi + H+  (cytosol)
   Genes: cdf:CD630_12050

10. Heppp Synthase, EC 2.5.1.30
   4 Isopentenyldiphosphate + Farnesyldiphosphate => all-trans-Heptaprenyl diphosphate + 4 PPi + 4 H+  (cytosol)
   Genes: sth:STH903 or cdf:CD630_32720

11. Undecaprenyl diphosphate synthase, EC 2.5.1.31
   8 Isopentenyldiphosphate + Farnesyldiphosphate => 8 PPi + 8 H+ + Bactoprenyl diphosphate  (cytosol)

12. (E)-4-hydroxy-3-methylbut-2-en-1-yl diphosphate reductase, EC 1.17.1.2
   NADPH + H+ + 1-Hydroxy-2-methyl-2-butenyl 4-diphosphate => H2O + NADP + Isopentenyldiphosphate  (cytosol)
   Genes: cdf:CD630_18180 or sth:STH1670 or tfr:BR63_04245

13. Di-Trans,Poly-Cis-Decaprenyl-Diphosphate:Isopentenyl-Diphosphate, EC 2.5.1.31
   trans,trans,cis-Geranylgeranyl diphosphate + 7 Isopentenyldiphosphate => 7 PPi + 7 H+ + Bactoprenyl diphosphate  (cytosol)
   Genes: cdf:CD630_21360 or cdf:CD630_27620

14. Hydroxymethylglutaryl-Coa Reductase, EC 1.1.1.88
   Mevalonic acid + 2 NAD + CoA <=> 2 NADH + 2 H+ + HMG-CoA  (cytosol)

15. ATP:(R)-5-phosphomevalonate phosphotransferase, EC 2.7.4.2
   ATP + H+ + 5-phosphomevalonate <=> ADP + 5-diphosphomevalonate  (cytosol)

16. Atp:(R)-5-Diphosphomevalonate Carboxy-Lyase (Adding Atp; Isopentenyl-Diphosphate-Forming), EC 4.1.1.33
   5-diphosphomevalonate + ATP => Isopentenyldiphosphate + ADP + Phosphate + CO2  (cytosol)

Genes: mcol:MCOLE_v1c04920, psim:KR76_10670, cdf:CD630_21300, cdf:CD630_00480, cdf:CD630_12050, cdf:CD630_18180, sth:STH1670, tfr:BR63_04245, cdf:CD630_35660, cdf:CD630_21280, cdf:CD630_21360, cdf:CD630_27620, sth:STH903, cdf:CD630_32720

Subsystem: Terpenoid backbone biosynthesis